Gut microbiome atlas model msp_0824: Primary bile acid biosynthesis
Organism: [Clostridium] sp. CAG:967 (metagenomic species pangenome msp_0824)
4 reactions.
The model file names no subsystems; reactions are grouped by the subsystem or pathway that their identifiers have in BiGG, VMH, KEGG or MetaCyc, so a group may be only a fragment of its pathway.

1. 3alpha,7alpha-Dihydroxy-5beta-cholestane:NAD+ oxidoreductase (rxn03292), EC 1.1.1.50, 1.1.1.53
   NADH + H+ + 7alpha-Hydroxy-5beta-cholestan-3-one -> NAD + 5beta-Cholestane-3alpha,7alpha-diol  (cytosol)

2. 3alpha,7alpha-Dihydroxy-5beta-cholestane:NADP+ oxidoreductase (rxn03293), EC 1.1.1.50, 1.1.1.53
   NADPH + H+ + 7alpha-Hydroxy-5beta-cholestan-3-one -> NADP + 5beta-Cholestane-3alpha,7alpha-diol  (cytosol)

3. 3alpha,7alpha,12alpha-Trihydroxy-5beta-cholestane:NAD+ (rxn03295), EC 1.1.1.50, 1.1.1.53
   NADH + H+ + 7alpha,12alpha-Dihydroxy-5beta-cholestan-3-one -> NAD + 3alpha,7alpha,12alpha-Trihydroxycoprostane  (cytosol)

4. 3alpha,7alpha,12alpha-Trihydroxy-5beta-cholestane:NADP+ (rxn03296), EC 1.1.1.50, 1.1.1.53
   NADPH + H+ + 7alpha,12alpha-Dihydroxy-5beta-cholestan-3-one -> NADP + 3alpha,7alpha,12alpha-Trihydroxycoprostane  (cytosol)